Aminoacyl-tRNA biosynthesis in Escherichia coli (strain 'clone D i2')
Subsystem of Path2Models BMID000000142537, a genome-scale metabolic model of Escherichia coli (strain 'clone D i2'). It holds 23 reactions and 26 genes.
The model assigns no subsystems; reactions are grouped by the KEGG pathway of their KEGG reaction, so a group may be only a fragment of its pathway. Arrows are two-way because the pipeline did not curate directions.

1. selenophosphate:L-seryl-tRNASec selenium transferase, EC 2.9.1.1
   H(+) + phosphate + L-selenocysteinyl-tRNA(Sec) <-> selenophosphate + L-seryl-tRNA(Sec)  (intracellular)
   Genes: i02_4077
   KEGG R08219

2. L-serine:tRNASec ligase (AMP-forming), EC 6.1.1.11
   H(+) + ATP + L-serine + tRNA(Sec) <-> diphosphate(3-) + AMP + L-seryl-tRNA(Sec)  (intracellular)
   Genes: i02_0944
   KEGG R08218

3. L-glutamate:tRNA(Glu) ligase (AMP-forming), EC 6.1.1.17, 6.1.1.24
   ATP + L-glutamate + tRNA(Glu) <-> diphosphate(3-) + AMP + L-glutamyl-tRNA(Glu)  (intracellular)
   Genes: i02_2732
   KEGG R05578

4. L-Isoleucine:tRNA(Ile) ligase (AMP-forming), EC 6.1.1.5
   H(+) + diphosphate(3-) + AMP + L-isoleucyl-tRNA(Ile) <-> L-isoleucine zwitterion + ATP + tRNA(Ile)  (intracellular)
   Genes: i02_0024
   KEGG R03656

5. L-Asparagine:tRNA(Asn) ligase (AMP-forming), EC 6.1.1.22
   H(+) + diphosphate(3-) + AMP + Asn-tRNA(Asn) <-> L-asparagine zwitterion + ATP + tRNA(Asn)  (intracellular)
   Genes: i02_0981
   KEGG R03648

6. L-Histidine:tRNA(His) ligase (AMP-forming), EC 6.1.1.21
   H(+) + diphosphate(3-) + AMP + L-histidyl-tRNA(His) <-> L-histidine zwitterion + ATP + tRNA(His)  (intracellular)
   Genes: i02_2832
   KEGG R03655

7. L-Phenylalanine:tRNA(Ala) ligase (AMP-forming), EC 6.1.1.20
   H(+) + diphosphate(3-) + AMP + L-phenylalanyl-tRNA(Phe) <-> ATP + tRNA(Phe) + L-phenylalanine  (intracellular)
   Genes: i02_1932 or i02_1933
   KEGG R03660

8. L-Arginine:tRNA(Arg) ligase (AMP-forming), EC 6.1.1.19
   2 H(+) + diphosphate(3-) + AMP + Arg-tRNA(Arg) <-> ATP + L-argininium(1+) + tRNA(Arg)  (intracellular)
   Genes: i02_2108
   KEGG R03646

9. L-Glutamine:tRNA(Gln) ligase (AMP-forming), EC 6.1.1.18
   H(+) + diphosphate(3-) + AMP + Gln-tRNA(Gln) <-> ATP + L-glutamine zwitterion + tRNA(Gln)  (intracellular)
   Genes: i02_0736
   KEGG R03652

10. L-Cysteine:tRNA(Cys) ligase (AMP-forming), EC 6.1.1.16
   H(+) + ATP + L-cysteine zwitterion + tRNA(Cys) <-> diphosphate(3-) + AMP + L-cysteinyl-tRNA(Cys)  (intracellular)
   Genes: i02_0617
   KEGG R03650

11. glycine:tRNA(Gly) ligase (AMP-forming), EC 6.1.1.14
   H(+) + diphosphate(3-) + AMP + glycyl-tRNA(Gly) <-> glycine + ATP + tRNA(Gly)  (intracellular)
   Genes: i02_4045 or i02_4046
   KEGG R03654

12. L-Aspartate:tRNA(Asp) ligase (AMP-forming), EC 6.1.1.12, 6.1.1.23
   ATP + L-aspartate(1-) + tRNA(Asp) <-> diphosphate(3-) + AMP + L-aspartyl-tRNA(Asn)  (intracellular)
   Genes: i02_2096
   KEGG R05577

13. L-Serine:tRNA(Ser) ligase (AMP-forming), EC 6.1.1.11
   H(+) + diphosphate(3-) + AMP + L-seryl-tRNA(Ser) <-> ATP + L-serine + tRNA(Ser)  (intracellular)
   Genes: i02_0944
   KEGG R03662

14. L-Methionine:tRNAMet ligase (AMP-forming), EC 6.1.1.10
   H(+) + diphosphate(3-) + AMP + Met-tRNA(Met) <-> ATP + L-methionine zwitterion + tRNA(Met)  (intracellular)
   Genes: i02_2441
   KEGG R03659

15. L-Valine:tRNAVal ligase (AMP-forming), EC 6.1.1.9
   H(+) + diphosphate(3-) + AMP + L-valyl-tRNA(Val) <-> L-valine zwitterion + ATP + tRNA(Val)  (intracellular)
   Genes: i02_4862
   KEGG R03665

16. L-Alanine:tRNA(Ala) ligase (AMP-forming), EC 6.1.1.7
   H(+) + diphosphate(3-) + AMP + Ala-tRNA(Ala) <-> ATP + L-alanine zwitterion + tRNA(Ala)  (intracellular)
   Genes: i02_2981
   KEGG R03038

17. L-Lysine:tRNALys ligase (AMP-forming), EC 6.1.1.6
   H(+) + ATP + L-lysinium(1+) + MNXM95609 <-> diphosphate(3-) + AMP + L-lysyl-tRNA(Lys)  (intracellular)
   Genes: i02_3187 or i02_4723 or i02_4751
   KEGG R03658

18. L-Leucine:tRNA(Leu) ligase (AMP-forming), EC 6.1.1.4
   H(+) + diphosphate(3-) + AMP + Leu-tRNA(Leu) <-> L-leucine zwitterion + ATP + tRNA(Leu)  (intracellular)
   Genes: i02_0702
   KEGG R03657

19. L-Threonine:tRNA(Thr) ligase (AMP-forming), EC 6.1.1.3
   H(+) + diphosphate(3-) + AMP + L-threonyl-tRNA(Thr) <-> L-threonine zwitterion + ATP + tRNA(Thr)  (intracellular)
   Genes: i02_1937
   KEGG R03663

20. L-Tryptophan -tRNA(Trp) ligase (AMP-forming), EC 6.1.1.2
   H(+) + diphosphate(3-) + AMP + L-tryptophyl-tRNA(Trp) <-> ATP + tRNA(Trp) + L-tryptophan zwitterion  (intracellular)
   Genes: i02_3826
   KEGG R03664

21. L-Tyrosine:tRNA(Tyr) ligase (AMP-forming), EC 6.1.1.1
   H(+) + diphosphate(3-) + AMP + L-tyrosyl-tRNA(Tyr) <-> ATP + L-tyrosine zwitterion + tRNA(Tyr)  (intracellular)
   Genes: i02_1851
   KEGG R02918

22. L-proline:tRNA(Pro) ligase (AMP-forming), EC 6.1.1.15
   H(+) + diphosphate(3-) + AMP + L-prolyl-tRNA(Pro) <-> L-proline + ATP + tRNA(Pro)  (intracellular)
   Genes: i02_0217
   KEGG R03661

23. 10-Formyltetrahydrofolate:L-methionyl-tRNA N-formyltransferase, EC 2.1.2.9
   (6S)-5,6,7,8-tetrahydrofolate + N-formylmethionyl-tRNA(fMet) <-> 10-formyltetrahydrofolate(2-) + Met-tRNA(Met)  (intracellular)
   Genes: i02_3730
   KEGG R03940